One subsystem of SRR9220700.asm1 (Gibbons-Lab/2021_microbiome_course_data), a genome-scale metabolic model of an organism or community that the file does not name: 3 reactions and 2 genes.
The model file names no subsystems; reactions are grouped by the subsystem or pathway that their identifiers have in BiGG, VMH, KEGG or MetaCyc, so a group may be only a fragment of its pathway.

reaction | equation | compartment | EC | gene rule | PMID
Dihydrofolate reductase (NAD+) | 7,8-Dihydrofolate + H+ + NADH → NAD+ + 5,6,7,8-Tetrahydrofolate | cytosol | 1.5.1.3 | k141_43_47 | -
Glycine cleavage complex | S Aminomethyldihydrolipoylprotein CH6NS2X + 5,6,7,8-Tetrahydrofolate → Dihydrolipolprotein H2S2X + 5,10-Methylenetetrahydrofolate + Ammonium | cytosol | 2.1.2.10 | - | -
FGFT_1 | N1-(5-Phospho-D-ribosyl)glycinamide + H2O + 5,10-Methenyltetrahydrofolate → N2-Formyl-N1-(5-phospho-D-ribosyl)glycinamide + 2 H+ + 5,6,7,8-Tetrahydrofolate | cytosol | - | k141_71_34 | -

Genes: k141_43_47, k141_71_34

Subsystem: One carbon pool by folate